Transport [c, v] in Saccharomyces cerevisiae S288C
Subsystem of The Consensus Genome-Scale Metabolic Model of Yeast (hongzhonglu/digital_cell_course), a genome-scale metabolic model of Saccharomyces cerevisiae S288C. It holds 35 reactions and 11 genes.

reaction | equation | compartment | EC | gene rule | PMID
r_0964: reduced glutathione via ABC system | ATP [cytoplasm] + glutathione [cytoplasm] + H2O [cytoplasm] → ADP [cytoplasm] + glutathione [vacuole] + H+ [cytoplasm] + phosphate [cytoplasm] | several | - | YCF1 | 9729482
r_1168: glutathione transport | glutathione [cytoplasm] ⇌ glutathione [vacuole] | several | - | YCF1 or BPT1 | 10790694
r_1174: glycogen vacuolar 'transport' via autophagy | glycogen [cytoplasm] → glycogen [vacuole] | several | - | - | 11486014
r_1189: L-aspartate transport | H+ [vacuole] + L-aspartate [vacuole] → H+ [cytoplasm] + L-aspartate [cytoplasm] | several | - | AVT6 | 11274162
r_1195: L-glutamate transport | H+ [vacuole] + L-glutamate [vacuole] → H+ [cytoplasm] + L-glutamate [cytoplasm] | several | - | AVT6 | 11274162
r_1252: putrescine transport | H+ [vacuole] + putrescine [cytoplasm] ⇌ H+ [cytoplasm] + putrescine [vacuole] | several | - | TPO1 or TPO4 | 11171066
r_1261: spermidine transport | H+ [vacuole] + spermidine [cytoplasm] ⇌ H+ [cytoplasm] + spermidine [vacuole] | several | - | TPO1 or TPO4 | 11171066
r_1263: spermine transport | H+ [vacuole] + spermine [cytoplasm] ⇌ H+ [cytoplasm] + spermine [vacuole] | several | - | TPO2 or TPO1 or TPO4 or TPO3 | 11171066
r_1831: H+ diffusion | H+ [cytoplasm] ⇌ H+ [vacuole] | several | - | - | -
r_2080: trehalose vacuolar transport | trehalose [cytoplasm] ⇌ trehalose [vacuole] | several | - | - | -
r_2099: water diffusion | H2O [cytoplasm] ⇌ H2O [vacuole] | several | - | - | -
r_4161: Probable vacuolar amino acid transporter YPQ3 (PQ-loop repeat-containing protein 3) (Protein RTC2) (Restriction of telomere capping protein 2) | L-arginine [vacuole] ⇌ L-arginine [cytoplasm] | several | - | RTC2 or YPQ2 | -
r_4162: Probable vacuolar amino acid transporter YPQ3 (PQ-loop repeat-containing protein 3) (Protein RTC2) (Restriction of telomere capping protein 2) | L-histidine [vacuole] ⇌ L-histidine [cytoplasm] | several | - | RTC2 or YPQ2 | -
r_4163: Probable vacuolar amino acid transporter YPQ3 (PQ-loop repeat-containing protein 3) (Protein RTC2) (Restriction of telomere capping protein 2) | L-lysine [vacuole] ⇌ L-lysine [cytoplasm] | several | - | RTC2 or YPQ2 | -
r_4167: Vacuolar cation-chloride cotransporter 1 (Vacuolar homolog of CCC family protein 1) | sodium [vacuole] + potassium [vacuole] + chloride [vacuole] ⇌ potassium [cytoplasm] + sodium [cytoplasm] + chloride [cytoplasm] | several | 3.6.3.7 | VHC1 | -
r_4237: Calcium-transporting ATPase 2 (EC 3.6.3.8) (Vacuolar Ca(2+)-ATPase) | H2O [vacuole] + Ca(2+) [cytoplasm] + ATP [vacuole] → H+ [vacuole] + phosphate [vacuole] + Ca(2+) [vacuole] + ADP [vacuole] | several | 3.6.3.8 | PMC1 | -
r_4399: L-alanyl-L-glutamate transport in via proton symport | H+ [cytoplasm] + Ala-Glu [cytoplasm] ⇌ H+ [vacuole] + Ala-Glu [vacuole] | several | - | - | -
r_4401: Ala-Thr transport via proton symport | H+ [cytoplasm] + Ala-Thr [cytoplasm] ⇌ H+ [vacuole] + Ala-Thr [vacuole] | several | - | - | -
r_4423: Gly-Met transport via proton symport | H+ [cytoplasm] + Gly-Met [cytoplasm] ⇌ H+ [vacuole] + Gly-Met [vacuole] | several | - | - | -
r_4425: Gly-Gln transport via proton symport | H+ [cytoplasm] + Gly-Gln [cytoplasm] ⇌ H+ [vacuole] + Gly-Gln [vacuole] | several | - | - | -
r_4426: Ala-Gln transport via proton symport | H+ [cytoplasm] + Ala-Gln [cytoplasm] ⇌ H+ [vacuole] + Ala-Gln [vacuole] | several | - | - | -
r_4430: Ala-His transport via proton symport | H+ [cytoplasm] + Ala-His [cytoplasm] ⇌ H+ [vacuole] + Ala-His [vacuole] | several | - | - | -
r_4431: ala-L-asp-L transport via proton symport | H+ [cytoplasm] + Ala-Asp [cytoplasm] ⇌ H+ [vacuole] + Ala-Asp [vacuole] | several | - | - | -
r_4438: Gly-Glu transport via proton symport (cytosol to vacuole) | H+ [cytoplasm] + Gly-Glu [cytoplasm] ⇌ H+ [vacuole] + Gly-Glu [vacuole] | several | - | - | -
r_4440: L-methionine transport, vacuoluar | L-methionine [cytoplasm] ⇌ L-methionine [vacuole] | several | - | - | -
r_4441: L-threonine transport, vacuoluar | L-threonine [cytoplasm] ⇌ L-threonine [vacuole] | several | - | - | -
r_4449: Met-Ala transport via proton symport (cytosol to vacuole) | H+ [cytoplasm] + Met-Ala [cytoplasm] ⇌ H+ [vacuole] + Met-Ala [vacuole] | several | - | - | -
r_4472: Ala-Leu transport via proton symport (cytosol to vacuole) | H+ [cytoplasm] + Ala-Leu [cytoplasm] ⇌ H+ [vacuole] + Ala-Leu [vacuole] | several | - | - | -
r_4474: L-alanylglycine transport via proton antiport | H+ [cytoplasm] + Ala-Gly [cytoplasm] ⇌ H+ [vacuole] + Ala-Gly [vacuole] | several | - | - | -
r_4479: Gly-Asn transport via proton symport | H+ [cytoplasm] + Gly-Asn [cytoplasm] ⇌ H+ [vacuole] + Gly-Asn [vacuole] | several | - | - | -
r_4482: L-alanine transport in via proton symport | H+ [cytoplasm] + L-alanine [cytoplasm] ⇌ H+ [vacuole] + L-alanine [vacuole] | several | - | - | -
r_4483: Glycine transport (vacuole) | H+ [cytoplasm] + L-glycine [cytoplasm] ⇌ H+ [vacuole] + L-glycine [vacuole] | several | - | - | -
r_4619: ATP transport | ATP [cytoplasm] + ADP [vacuole] ⇌ ADP [cytoplasm] + ATP [vacuole] | several | 2.7.4.6 | - | -
r_4620: D-mannose 6-phosphate transport | D-mannose 6-phosphate [cytoplasm] ⇌ D-mannose 6-phosphate [vacuole] | several | - | - | -
r_4744: polyphosphate transport, v-c | H+ [vacuole] + polyphosphate [vacuole] ⇌ H+ [cytoplasm] + polyphosphate [cytoplasm] | several | - | - | -